Biosynthesis of cofactors - Providencia rustigianii (part 2 of 2)
KEGG pathway prj01240
Organism: Providencia rustigianii (Prokaryotes > Bacteria > Enterobacteria > Providencia)
The steps and any description are KEGG's general ones. This genome's genes are matched to them by orthology.

## De novo pyrimidine biosynthesis, glutamine (+ PRPP) => UMP (module M00051, complete in this genome)
Step 2: Carbamoyl phosphate => N-Carbamoyl-L-aspartate. Carbamoyl phosphate + L-Aspartate <=> Orthophosphate + N-Carbamoyl-L-aspartate (R01397, EC 2.1.3.2). Catalysed by aspartate carbamoyltransferase catalytic subunit: pyrB (NCTC6933_03597); aspartate carbamoyltransferase regulatory subunit: pyrI_2 (NCTC6933_03599).
Step 3: N-Carbamoyl-L-aspartate => (S)-Dihydroorotate. (S)-Dihydroorotate + H2O <=> N-Carbamoyl-L-aspartate (R01993, EC 3.5.2.3). Catalysed by dihydroorotase: pyrC (NCTC6933_01442), NCTC6933_03296.
Step 4: (S)-Dihydroorotate => Orotate. (S)-Dihydroorotate + Quinone <=> Orotate + Hydroquinone (R01868, EC 1.3.5.2). Catalysed by dihydroorotate dehydrogenase: pyrD (NCTC6933_01348).
Step 5: Orotate + 5-Phospho-alpha-D-ribose 1-diphosphate => Orotidine 5'-phosphate. Orotidine 5'-phosphate + Diphosphate <=> Orotate + 5-Phospho-alpha-D-ribose 1-diphosphate (R01870, EC 2.4.2.10). Catalysed by orotate phosphoribosyltransferase: pyrE (NCTC6933_03945).
Step 6: Orotidine 5'-phosphate => UMP. Orotidine 5'-phosphate <=> UMP + CO2 (R00965, EC 4.1.1.23). Catalysed by orotidine-5'-phosphate decarboxylase: pyrF (NCTC6933_01978).

## Pyrimidine ribonucleotide biosynthesis, UMP => UDP/UTP,CDP/CTP (module M00052, complete in this genome)
Step 1: UMP <=> UDP. ATP + UMP <=> ADP + UDP (R00158, EC 2.7.4.22). Catalysed by uridylate kinase: pyrH (NCTC6933_03155).
Step 2: UDP <=> UTP. ATP + UDP <=> ADP + UTP (R00156, EC 2.7.4.6). Catalysed by nucleoside-diphosphate kinase: ndk (NCTC6933_02506).
Step 3: UTP => CTP. ATP + UTP + Ammonia <=> ADP + Orthophosphate + CTP (R00571, EC 6.3.4.2). Catalysed by CTP synthase: pyrG (NCTC6933_02994). Alternatively: ATP + UTP + L-Glutamine + H2O <=> ADP + Orthophosphate + CTP + L-Glutamate (R00573, EC 6.3.4.2). Catalysed by CTP synthase: pyrG.
Step 4: CTP <=> CDP. ATP + CDP <=> ADP + CTP (R00570, EC 2.7.4.6). Catalysed by nucleoside-diphosphate kinase: ndk.

## NAD biosynthesis, aspartate => quinolinate => NAD (module M00115, complete in this genome)
Step 1: L-Aspartate => Iminoaspartate. L-Aspartate + Oxygen <=> Iminoaspartate + Hydrogen peroxide (R00481, EC 1.4.3.16). Catalysed by L-aspartate oxidase: nadB (NCTC6933_02560).
Step 2: Iminoaspartate => Quinolinate. Quinolinate + 2 H2O + Orthophosphate <=> Iminoaspartate + Glycerone phosphate (R04292, EC 2.5.1.72). Catalysed by quinolinate synthase: nadA_2 (NCTC6933_01127).
Step 3: Quinolinate => Nicotinate D-ribonucleotide. Nicotinate D-ribonucleotide + Diphosphate + CO2 <=> Quinolinate + 5-Phospho-alpha-D-ribose 1-diphosphate (R03348, EC 2.4.2.19). Catalysed by nicotinate-nucleotide pyrophosphorylase (carboxylating): nadC_2 (NCTC6933_02740).
Step 4: Nicotinate D-ribonucleotide => Deamino-NAD+. ATP + Nicotinate D-ribonucleotide <=> Diphosphate + Deamino-NAD+ (R03005, EC 2.7.7.18). Catalysed by nicotinate-nucleotide adenylyltransferase: nadD (NCTC6933_01049).
Step 5: Deamino-NAD+ => NAD+. ATP + Deamino-NAD+ + L-Glutamine + H2O <=> AMP + Diphosphate + NAD+ + L-Glutamate (R00257, EC 6.3.5.1). Catalysed by NAD+ synthase (glutamine-hydrolysing): nadE (NCTC6933_02525).

## Pantothenate biosynthesis, valine/L-aspartate => pantothenate (module M00119, complete in this genome)
Step 1: L-Valine <=> 3-Methyl-2-oxobutanoic acid. L-Valine + 2-Oxoglutarate <=> 3-Methyl-2-oxobutanoic acid + L-Glutamate (R01214, EC 2.6.1.42). Catalysed by branched-chain amino acid aminotransferase: ilvE (NCTC6933_03766).
Step 2: 3-Methyl-2-oxobutanoic acid => 2-Dehydropantoate. 5,10-Methylenetetrahydrofolate + 3-Methyl-2-oxobutanoic acid + H2O <=> Tetrahydrofolate + 2-Dehydropantoate (R01226, EC 2.1.2.11). Catalysed by 3-methyl-2-oxobutanoate hydroxymethyltransferase: panB (NCTC6933_03010).
Step 3: 2-Dehydropantoate => (R)-Pantoate. (R)-Pantoate + NADP+ <=> 2-Dehydropantoate + NADPH + H+ (R02472, EC 1.1.1.169). Catalysed by 2-dehydropantoate 2-reductase: panE (NCTC6933_00815).
Step 4: New starting compound: L-Aspartate => beta-Alanine. L-Aspartate <=> beta-Alanine + CO2 (R00489, EC 4.1.1.11). Catalysed by aspartate 1-decarboxylase: panD (NCTC6933_03012).
Step 5: (R)-Pantoate + beta-Alanine => Pantothenate. ATP + (R)-Pantoate + beta-Alanine <=> AMP + Diphosphate + Pantothenate (R02473, EC 6.3.2.1). Catalysed by pantoate--beta-alanine ligase: panC (NCTC6933_03011).

## Coenzyme A biosynthesis, pantothenate => CoA (module M00120, complete in this genome)
Step 1: Pantothenate => D-4'-Phosphopantothenate. ATP + Pantothenate <=> ADP + D-4'-Phosphopantothenate (R03018, EC 2.7.1.33). Catalysed by type I pantothenate kinase: coaA (NCTC6933_03831).
Step 2: D-4'-Phosphopantothenate => (R)-4'-Phosphopantothenoyl-L-cysteine. CTP + D-4'-Phosphopantothenate + L-Cysteine <=> CMP + Diphosphate + (R)-4'-Phosphopantothenoyl-L-cysteine (R04231, EC 6.3.2.5). Catalysed by phosphopantothenoylcysteine decarboxylase / phosphopantothenate---cysteine ligase: coaBC (NCTC6933_03942).
Step 3: (R)-4'-Phosphopantothenoyl-L-cysteine => Pantetheine 4'-phosphate. (R)-4'-Phosphopantothenoyl-L-cysteine <=> Pantetheine 4'-phosphate + CO2 (R03269, EC 4.1.1.36). Catalysed by phosphopantothenoylcysteine decarboxylase / phosphopantothenate---cysteine ligase: coaBC.
Step 4: Pantetheine 4'-phosphate => Dephospho-CoA. ATP + Pantetheine 4'-phosphate <=> Diphosphate + Dephospho-CoA (R03035, EC 2.7.7.3). Catalysed by pantetheine-phosphate adenylyltransferase: coaD (NCTC6933_03926).
Step 5: Dephospho-CoA => CoA. ATP + Dephospho-CoA <=> ADP + CoA (R00130, EC 2.7.1.24). Catalysed by dephospho-CoA kinase: coaE (NCTC6933_02750).

## Biotin biosynthesis, pimeloyl-ACP/CoA => biotin (module M00123, complete in this genome)
Step 1: Pimeloyl-[acyl-carrier protein] => 8-Amino-7-oxononanoate. Pimeloyl-[acyl-carrier protein] + L-Alanine <=> 8-Amino-7-oxononanoate + Acyl-carrier protein + CO2 (R10124, EC 2.3.1.47). Catalysed by 8-amino-7-oxononanoate synthase: bioF (NCTC6933_01146).
Step 2: New starting compound: Pimeloyl-CoA => 8-Amino-7-oxononanoate. Pimeloyl-CoA + L-Alanine <=> 8-Amino-7-oxononanoate + CoA + CO2 (R03210, EC 2.3.1.47). Catalysed by 8-amino-7-oxononanoate synthase: bioF.
Step 3: 8-Amino-7-oxononanoate => 7,8-Diaminononanoate. S-Adenosyl-L-methionine + 8-Amino-7-oxononanoate <=> S-Adenosyl-4-methylthio-2-oxobutanoate + 7,8-Diaminononanoate (R03231, EC 2.6.1.62). Catalysed by adenosylmethionine---8-amino-7-oxononanoate aminotransferase: bioA (NCTC6933_01144).
Step 4: 7,8-Diaminononanoate => Dethiobiotin. ATP + 7,8-Diaminononanoate + CO2 <=> ADP + Orthophosphate + Dethiobiotin (R03182, EC 6.3.3.3). Catalysed by dethiobiotin synthetase: bioD1_1 (NCTC6933_01148), bioD1_2 (NCTC6933_01954).
Step 5: Dethiobiotin => Biotin. Dethiobiotin + Sulfur donor + 2 S-Adenosyl-L-methionine + 2 e- + 2 H+ <=> Biotin + 2 L-Methionine + 2 5'-Deoxyadenosine (R01078, EC 2.8.1.6). Catalysed by biotin synthase: bioB (NCTC6933_01145).

## Adenine ribonucleotide biosynthesis, IMP => ADP,ATP (module M00049, complete in this genome)
Step 1: IMP => N6-(1,2-Dicarboxyethyl)-AMP. GTP + IMP + L-Aspartate <=> GDP + Orthophosphate + N6-(1,2-Dicarboxyethyl)-AMP (R01135, EC 6.3.4.4). Catalysed by adenylosuccinate synthase: purA (NCTC6933_03688).
Step 2: N6-(1,2-Dicarboxyethyl)-AMP => AMP. N6-(1,2-Dicarboxyethyl)-AMP <=> Fumarate + AMP (R01083, EC 4.3.2.2). Catalysed by adenylosuccinate lyase: purB_1 (NCTC6933_02174), purB_2 (NCTC6933_03459).
Step 3: AMP => ADP. ATP + AMP <=> 2 ADP (R00127, EC 2.7.4.3). Catalysed by adenylate kinase: adk (NCTC6933_02972).
Step 4: ADP => ATP. ATP + NDP <=> ADP + Nucleoside triphosphate (R00331, EC 2.7.4.6). Catalysed by nucleoside-diphosphate kinase: ndk.

## Lipoic acid biosynthesis, plants and bacteria, octanoyl-ACP => dihydrolipoyl-E2/H (module M00881, complete in this genome)
Step 1: Octanoyl-[acp] => [Lipoyl-carrier protein E2]-N6-octanoyl-L-lysine. Octanoyl-[acp] + Lipoyl-carrier protein E2 <=> [Lipoyl-carrier protein E2]-N6-octanoyl-L-lysine + Acyl-carrier protein (R12427, EC 2.3.1.181). Catalysed by lipoyl(octanoyl) transferase: lipB (NCTC6933_01040).
Step 2: [Lipoyl-carrier protein E2]-N6-octanoyl-L-lysine => Enzyme N6-(dihydrolipoyl)lysine. [Lipoyl-carrier protein E2]-N6-octanoyl-L-lysine + [Fe-S] cluster scaffold protein carrying a [4Fe-4S]2+ cluster + 2 S-Adenosyl-L-methionine + 2 Reduced [2Fe-2S] ferredoxin + 8 H+ <=> Enzyme N6-(dihydrolipoyl)lysine + [Fe-S] cluster scaffold protein + 2 Hydrogen sulfide + 4 Fe2+ + 2 L-Methionine + 2 5'-Deoxyadenosine + 2 Oxidized [2Fe-2S] ferredoxin (R12423, EC 2.8.1.8). Catalysed by lipoyl synthase: lipA (NCTC6933_01039).
Step 3: From the substrate of step 1: Octanoyl-[acp] => [Glycine cleavage system H]-N6-octanoyl-L-lysine. Octanoyl-[acp] + Glycine cleavage system H <=> [Glycine cleavage system H]-N6-octanoyl-L-lysine + Acyl-carrier protein (R12428, EC 2.3.1.181). Catalysed by lipoyl(octanoyl) transferase: lipB.
Step 4: [Glycine cleavage system H]-N6-octanoyl-L-lysine => Dihydrolipoylprotein. [Glycine cleavage system H]-N6-octanoyl-L-lysine + [Fe-S] cluster scaffold protein carrying a [4Fe-4S]2+ cluster + 2 S-Adenosyl-L-methionine + 2 Reduced [2Fe-2S] ferredoxin + 8 H+ <=> Dihydrolipoylprotein + [Fe-S] cluster scaffold protein + 2 Hydrogen sulfide + 4 Fe2+ + 2 L-Methionine + 2 5'-Deoxyadenosine + 2 Oxidized [2Fe-2S] ferredoxin (R12424, EC 2.8.1.8). Catalysed by lipoyl synthase: lipA.

## Glutathione biosynthesis, glutamate => glutathione (module M00118, complete in this genome)
Step 1: L-Glutamate => gamma-L-Glutamyl-L-cysteine. ATP + L-Glutamate + L-Cysteine <=> ADP + Orthophosphate + gamma-L-Glutamyl-L-cysteine (R00894, EC 6.3.2.2). Catalysed by glutamate---cysteine ligase: gshA (NCTC6933_00996).
Step 2: gamma-L-Glutamyl-L-cysteine => Glutathione. ATP + gamma-L-Glutamyl-L-cysteine + Glycine <=> ADP + Orthophosphate + Glutathione (R00497, EC 6.3.2.3). Catalysed by glutathione synthase: gshB (NCTC6933_00951).

## Pimeloyl-ACP biosynthesis, BioC-BioH pathway, malonyl-ACP => pimeloyl-ACP (module M00572, partly present)
Step 1: Malonyl-[acyl-carrier protein] => Malonyl-[acp] methyl ester. S-Adenosyl-L-methionine + Malonyl-[acyl-carrier protein] <=> S-Adenosyl-L-homocysteine + Malonyl-[acp] methyl ester (R09543, EC 2.1.1.197). Catalysed by malonyl-CoA O-methyltransferase: bioC (NCTC6933_01147).
Step 2: Malonyl-[acp] methyl ester => 3-Ketoglutaryl-[acp] methyl ester. Malonyl-[acp] methyl ester + Malonyl-[acyl-carrier protein] <=> 3-Ketoglutaryl-[acp] methyl ester + CO2 + Acyl-carrier protein (R10115, EC 2.3.1.179, 2.3.1.41). Catalysed by 3-oxoacyl-[acyl-carrier-protein] synthase I: fabB (NCTC6933_02381); 3-oxoacyl-[acyl-carrier-protein] synthase II: fabF (NCTC6933_02204).
Step 3: 3-Ketoglutaryl-[acp] methyl ester => 3-Hydroxyglutaryl-[acp] methyl ester. 3-Ketoglutaryl-[acp] methyl ester + NADPH + H+ <=> 3-Hydroxyglutaryl-[acp] methyl ester + NADP+ (R10116, EC 1.1.1.100). Catalysed by 3-oxoacyl-[acyl-carrier protein] reductase: fabG_2 (NCTC6933_02206).
Step 4: 3-Hydroxyglutaryl-[acp] methyl ester => Enoylglutaryl-[acp] methyl ester. 3-Hydroxyglutaryl-[acp] methyl ester <=> Enoylglutaryl-[acp] methyl ester + H2O (R10117, EC 4.2.1.59). Catalysed by 3-hydroxyacyl-[acyl-carrier-protein] dehydratase: fabZ_1 (NCTC6933_03145).
Step 5: Enoylglutaryl-[acp] methyl ester => Glutaryl-[acp] methyl ester. Reaction R10118. No gene is listed for this step.
Step 6: Glutaryl-[acp] methyl ester => 3-Ketopimeloyl-[acp] methyl ester. Glutaryl-[acp] methyl ester + Malonyl-[acyl-carrier protein] <=> 3-Ketopimeloyl-[acp] methyl ester + CO2 + Acyl-carrier protein (R10119, EC 2.3.1.179, 2.3.1.41). Catalysed by 3-oxoacyl-[acyl-carrier-protein] synthase I: fabB; 3-oxoacyl-[acyl-carrier-protein] synthase II: fabF.
Step 7: 3-Ketopimeloyl-[acp] methyl ester => 3-Hydroxypimeloyl-[acp] methyl ester. 3-Ketopimeloyl-[acp] methyl ester + NADPH + H+ <=> 3-Hydroxypimeloyl-[acp] methyl ester + NADP+ (R10120, EC 1.1.1.100). Catalysed by 3-oxoacyl-[acyl-carrier protein] reductase: fabG_2.
Step 8: 3-Hydroxypimeloyl-[acp] methyl ester => Enoylpimeloyl-[acp] methyl ester. 3-Hydroxypimeloyl-[acp] methyl ester <=> Enoylpimeloyl-[acp] methyl ester + H2O (R10121, EC 4.2.1.59). Catalysed by 3-hydroxyacyl-[acyl-carrier-protein] dehydratase: fabZ_1.
Step 9: Enoylpimeloyl-[acp] methyl ester => Pimeloyl-[acyl-carrier protein] methyl ester. Reaction R10122. No gene is listed for this step.
Step 10: Pimeloyl-[acyl-carrier protein] methyl ester => Pimeloyl-[acyl-carrier protein]. Pimeloyl-[acyl-carrier protein] methyl ester + H2O <=> Pimeloyl-[acyl-carrier protein] + Methanol (R09725, EC 3.1.1.85). Catalysed by pimeloyl-[acyl-carrier protein] methyl ester esterase: bioH (NCTC6933_00287).

## Molybdenum cofactor biosynthesis, GTP => molybdenum cofactor (module M00880, partly present)
Step 1: GTP => (8S)-3',8-Cyclo-7,8-dihydroguanosine 5'-triphosphate. Reaction R09394. No gene is listed for this step.
Step 2: (8S)-3',8-Cyclo-7,8-dihydroguanosine 5'-triphosphate => Precursor Z. (8S)-3',8-Cyclo-7,8-dihydroguanosine 5'-triphosphate + H2O <=> Precursor Z + Diphosphate (R11372, EC 4.6.1.17). Catalysed by cyclic pyranopterin monophosphate synthase: moaC (NCTC6933_01160).
Step 3: Precursor Z => Molybdopterin. Precursor Z + 2 Thiocarboxy-[sulfur-carrier protein] <=> Molybdopterin + 2 Sulfur-carrier protein (R09395, EC 2.8.1.12). Catalysed by molybdopterin synthase catalytic subunit: moaE (NCTC6933_01162).
Step 4: Molybdopterin => Adenylated molybdopterin. ATP + Molybdopterin <=> Diphosphate + Adenylated molybdopterin (R09726, EC 2.7.7.75). Catalysed by molybdopterin adenylyltransferase: mog (NCTC6933_00733).
Step 5: Adenylated molybdopterin => Molybdoenzyme molybdenum cofactor. Adenylated molybdopterin + Molybdate <=> Molybdoenzyme molybdenum cofactor + AMP + H2O (R09735, EC 2.10.1.1). Catalysed by molybdopterin molybdotransferase: moeA (NCTC6933_01211).

## C1-unit interconversion, prokaryotes (module M00140, partly present)
Step 1: Tetrahydrofolate => 5,10-Methylenetetrahydrofolate. 5,10-Methylenetetrahydrofolate + Glycine + H2O <=> Tetrahydrofolate + L-Serine (R00945, EC 2.1.2.1). Catalysed by glycine hydroxymethyltransferase: glyA (NCTC6933_02522).
Step 2: 5,10-Methylenetetrahydrofolate <=> 5,10-Methenyltetrahydrofolate. 5,10-Methylenetetrahydrofolate + NADP+ <=> 5,10-Methenyltetrahydrofolate + NADPH (R01220, EC 1.5.1.5). Catalysed by methylenetetrahydrofolate dehydrogenase (NADP+) / methenyltetrahydrofolate cyclohydrolase: folD_1 (NCTC6933_02930), folD_2 (NCTC6933_02931).
Step 3: 5,10-Methenyltetrahydrofolate <=> 10-Formyltetrahydrofolate. 5,10-Methenyltetrahydrofolate + H2O <=> 10-Formyltetrahydrofolate + H+ (R01655, EC 3.5.4.9). Catalysed by methylenetetrahydrofolate dehydrogenase (NADP+) / methenyltetrahydrofolate cyclohydrolase: folD_1, folD_2.
Step 4: 10-Formyltetrahydrofolate => Tetrahydrofolate. Reaction R00943. No gene is listed for this step.

## Further reactions
Cob(II)yrinate a,c diamide => Adenosyl cobyrinate a,c diamide. 2 ATP + 2 Cob(II)yrinate a,c diamide + [Reduced NADPH---hemoprotein reductase] <=> 2 Triphosphate + 2 Adenosyl cobyrinate a,c diamide + [Oxidized NADPH---hemoprotein reductase] (R12184, EC 2.5.1.17). Catalysed by cob(I)alamin adenosyltransferase: btuR (NCTC6933_01995).
Coproporphyrin III => Fe-coproporphyrin III. Fe-coproporphyrin III + 2 H+ <=> Coproporphyrin III + Fe2+ (R11329, EC 4.99.1.9). Catalysed by protoporphyrin/coproporphyrin ferrochelatase: hemH.
L-Tryptophan => L-Formylkynurenine. L-Tryptophan + Oxygen <=> L-Formylkynurenine (R00678, EC 1.13.11.11). Catalysed by tryptophan 2,3-dioxygenase: kynA (NCTC6933_03365).
D-Fructose 6-phosphate => D-Mannose 6-phosphate. D-Mannose 6-phosphate <=> D-Fructose 6-phosphate (R00772, EC 5.3.1.8). Catalysed by mannose-6-phosphate isomerase: manA (NCTC6933_01960).
D-Glucose 1-phosphate => UDP-glucose. UTP + D-Glucose 1-phosphate <=> Diphosphate + UDP-glucose (R00289, EC 2.7.7.9). Catalysed by UTP--glucose-1-phosphate uridylyltransferase: galU (NCTC6933_02027).
UDP-glucose => UDP-glucuronate. UDP-glucose + H2O + 2 NAD+ <=> UDP-glucuronate + 2 NADH + 2 H+ (R00286, EC 1.1.1.22). Catalysed by UDPglucose 6-dehydrogenase: ugd_1 (NCTC6933_03952).
Thiamin monophosphate => Thiamine. Thiamin monophosphate + H2O <=> Thiamine + Orthophosphate (R02135, EC 3.1.3.1). Catalysed by alkaline phosphatase: phoA.
8-Amino-7-(carboxyamino)nonanoate => Dethiobiotin. 8-Amino-7-(carboxyamino)nonanoate + ATP <=> Dethiobiotin + ADP + Orthophosphate (R12934, EC 6.3.3.3). Catalysed by dethiobiotin synthetase: bioD1_1, bioD1_2.
Chorismate => 4-Amino-4-deoxychorismate. Chorismate + L-Glutamine <=> 4-Amino-4-deoxychorismate + L-Glutamate (R01716, EC 2.6.1.85). Catalysed by para-aminobenzoate synthetase component II: trpG_1 (NCTC6933_00403); para-aminobenzoate synthetase component I: pabB (NCTC6933_02074).
4-Amino-4-deoxychorismate => 4-Aminobenzoate. 4-Amino-4-deoxychorismate <=> 4-Aminobenzoate + Pyruvate (R05553, EC 4.1.3.38). Catalysed by 4-amino-4-deoxychorismate lyase: pabC (NCTC6933_02203).
Heme => Heme O. Heme + H2O + trans,trans-Farnesyl diphosphate <=> Heme O + Diphosphate (R07411, EC 2.5.1.141). Catalysed by heme o synthase: cyoE (NCTC6933_00818).
GTP => 7,8-Dihydroneopterin 3'-triphosphate. GTP + H2O <=> 7,8-Dihydroneopterin 3'-triphosphate + Formate (R00424, EC 3.5.4.16). Catalysed by GTP cyclohydrolase IA: folE.
7,8-Dihydroneopterin 3'-triphosphate => 6-Pyruvoyltetrahydropterin. 7,8-Dihydroneopterin 3'-triphosphate <=> 6-Pyruvoyltetrahydropterin + Triphosphate (R04286, EC 4.2.3.12). Catalysed by 6-pyruvoyltetrahydropterin/6-carboxytetrahydropterin synthase: queD (NCTC6933_03111).
4-Methyl-5-(2-phosphooxyethyl)thiazole + 4-Amino-5-hydroxymethyl-2-methylpyrimidine diphosphate => Thiamin monophosphate. 4-Amino-5-hydroxymethyl-2-methylpyrimidine diphosphate + 4-Methyl-5-(2-phosphooxyethyl)thiazole <=> Diphosphate + Thiamin monophosphate (R03223, EC 2.5.1.3). Catalysed by thiamine-phosphate pyrophosphorylase: thiE.
NAD+ => NADP+. ATP + NAD+ <=> ADP + NADP+ (R00104, EC 2.7.1.23). Catalysed by NAD+ kinase: ppnK (NCTC6933_02570).
6-Hydroxymethyl-7,8-dihydropterin diphosphate => N-[(7,8-Dihydropterin-6-yl)methyl]-4-(beta-D-ribofuranosyl)aniline 5'-phosphate. 6-Hydroxymethyl-7,8-dihydropterin diphosphate + 4-(beta-D-Ribofuranosyl)aniline 5'-phosphate <=> N-[(7,8-Dihydropterin-6-yl)methyl]-4-(beta-D-ribofuranosyl)aniline 5'-phosphate + Diphosphate (R10339, EC 2.5.1.105). Catalysed by 7,8-dihydropterin-6-yl-methyl-4-(beta-D-ribofuranosyl)aminobenzene 5'-phosphate synthase: NCTC6933_02158.
Dihydrofolate <=> Folate. Dihydrofolate + NAD+ <=> Folate + NADH + H+ (R02235, EC 1.5.1.3). Catalysed by dihydrofolate reductase: folA.
Folate => Tetrahydrofolate. Tetrahydrofolate + 2 NAD+ <=> Folate + 2 NADH + 2 H+ (R00937, EC 1.5.1.3). Catalysed by dihydrofolate reductase: folA.
Tetrahydrofolate <=> THF-L-glutamate. ATP + Tetrahydrofolate + L-Glutamate <=> ADP + Orthophosphate + THF-L-glutamate (R00942, EC 6.3.2.17). Catalysed by dihydrofolate synthase / folylpolyglutamate synthase: folC.
Folate => Tetrahydrofolate. Tetrahydrofolate + 2 NADP+ <=> Folate + 2 NADPH + 2 H+ (R00940, EC 1.5.1.3). Catalysed by dihydrofolate reductase: folA.
Dihydrofolate <=> Folate. Dihydrofolate + NADP+ <=> Folate + NADPH + H+ (R02236, EC 1.5.1.3). Catalysed by dihydrofolate reductase: folA.
UDP-glucuronate <=> UDP-D-galacturonate (R01385, EC 5.1.3.6). Catalysed by UDP-glucuronate 4-epimerase: galE_3 (NCTC6933_03954).
4-Amino-5-hydroxymethyl-2-methylpyrimidine => 4-Amino-2-methyl-5-(phosphooxymethyl)pyrimidine. ATP + 4-Amino-5-hydroxymethyl-2-methylpyrimidine <=> ADP + 4-Amino-2-methyl-5-(phosphooxymethyl)pyrimidine (R03471, EC 2.7.1.49). Catalysed by hydroxymethylpyrimidine/phosphomethylpyrimidine kinase: thiD.
5-(2-Hydroxyethyl)-4-methylthiazole => 4-Methyl-5-(2-phosphooxyethyl)thiazole. ATP + 5-(2-Hydroxyethyl)-4-methylthiazole <=> ADP + 4-Methyl-5-(2-phosphooxyethyl)thiazole (R04448, EC 2.7.1.50). Catalysed by hydroxyethylthiazole kinase: thiM (NCTC6933_03951).
Enzyme N6-(dihydrolipoyl)lysine <=> Enzyme N6-(lipoyl)lysine. Enzyme N6-(dihydrolipoyl)lysine + NAD+ <=> Enzyme N6-(lipoyl)lysine + NADH + H+ (R07618, EC 1.8.1.4). Catalysed by dihydrolipoyl dehydrogenase: lpdA (NCTC6933_02734).
Pyridoxal <=> Pyridoxal phosphate. ATP + Pyridoxal <=> ADP + Pyridoxal phosphate (R00174, EC 2.7.1.35). Catalysed by pyridoxine kinase: pdxY (NCTC6933_01689), pdxK (NCTC6933_01816).
L-Methionine => S-Adenosyl-L-methionine. Orthophosphate + Diphosphate + S-Adenosyl-L-methionine <=> ATP + L-Methionine + H2O (R00177, EC 2.5.1.6). Catalysed by S-adenosylmethionine synthetase: metK (NCTC6933_02794).
Nicotinamide => Nicotinate. Nicotinamide + H2O <=> Nicotinate + Ammonia (R01268, EC 3.5.1.19). Catalysed by nicotinamidase/pyrazinamidase: NCTC6933_02039.
Nicotinate => Nicotinate D-ribonucleotide. Nicotinate D-ribonucleotide + Diphosphate + ADP + Orthophosphate <=> Nicotinate + 5-Phospho-alpha-D-ribose 1-diphosphate + ATP + H2O + H+ (R01724, EC 6.3.4.21). Catalysed by nicotinate phosphoribosyltransferase: pncB (NCTC6933_01345).
Cob(I)alamin => Cobamide coenzyme. ATP + Cob(I)alamin <=> Triphosphate + Cobamide coenzyme (R01492, EC 2.5.1.17). Catalysed by cob(I)alamin adenosyltransferase: btuR.
Pyridoxine <=> Pyridoxine phosphate. ATP + Pyridoxine <=> ADP + Pyridoxine phosphate (R01909, EC 2.7.1.35). Catalysed by pyridoxine kinase: pdxY, pdxK.
L-Cysteine => [Enzyme]-S-sulfanylcysteine. [Enzyme]-cysteine + L-Cysteine <=> [Enzyme]-S-sulfanylcysteine + L-Alanine (R07460, EC 2.8.1.7). Catalysed by cysteine desulfurase: iscS (NCTC6933_02517).
Octanoic acid => [Lipoyl-carrier protein E2]-N6-octanoyl-L-lysine. ATP + Octanoic acid + Lipoyl-carrier protein E2 <=> [Lipoyl-carrier protein E2]-N6-octanoyl-L-lysine + AMP + Diphosphate (R12429, EC 6.3.1.20). Catalysed by lipoate---protein ligase: lplA (NCTC6933_01649).
7,8-Dihydrobiopterin => Tetrahydrobiopterin. Tetrahydrobiopterin + NADP+ <=> 7,8-Dihydrobiopterin + NADPH + H+ (R11765, EC 1.5.1.3). Catalysed by dihydrofolate reductase: folA.
THF-polyglutamate <=> THF-polyglutamate. ATP + THF-polyglutamate(n) + L-Glutamate <=> ADP + Orthophosphate + THF-polyglutamate(n+1) (R04241, EC 6.3.2.17). Catalysed by dihydrofolate synthase / folylpolyglutamate synthase: folC.

## Other genes on the map
NCTC6933_03607: Putative lipid carrier protein [K24843]

## Modules complete in this genome
Riboflavin biosynthesis, plants and bacteria, GTP => riboflavin/FMN/FAD (M00125)
Tetrahydrofolate biosynthesis, GTP => THF (M00126)
Thiamine biosynthesis, prokaryotes, AIR (+ DXP/tyrosine) => TMP/TPP (M00127)
Adenine ribonucleotide biosynthesis, IMP => ADP,ATP (M00049)
De novo pyrimidine biosynthesis, glutamine (+ PRPP) => UMP (M00051)
Pyrimidine ribonucleotide biosynthesis, UMP => UDP/UTP,CDP/CTP (M00052)
NAD biosynthesis, aspartate => quinolinate => NAD (M00115)
Menaquinone biosynthesis, chorismate (+ polyprenyl-PP) => menaquinol (M00116)
Ubiquinone biosynthesis, prokaryotes, chorismate (+ polyprenyl-PP) => ubiquinol (M00117)
Glutathione biosynthesis, glutamate => glutathione (M00118)
Pantothenate biosynthesis, valine/L-aspartate => pantothenate (M00119)
Coenzyme A biosynthesis, pantothenate => CoA (M00120)
Heme biosynthesis, plants and bacteria, glutamate => heme (M00121)
Biotin biosynthesis, pimeloyl-ACP/CoA => biotin (M00123)
Pyridoxal phosphate biosynthesis, erythrose-4P => pyridoxal-P (M00124)
Siroheme biosynthesis, glutamyl-tRNA => siroheme (M00846)
Lipoic acid biosynthesis, plants and bacteria, octanoyl-ACP => dihydrolipoyl-E2/H (M00881)
Ubiquinone biosynthesis, O2-independent, prokaryotes, chorismate (+ polyprenyl-PP) => ubiquinol (M00989)
